# Naphthalene degradation - Bacillus anthracis HYU01
KEGG pathway banh00626
Organism: Bacillus anthracis HYU01 (Prokaryotes > Bacteria > Bacilli > Bacillus)
The steps and any description are KEGG's general ones. This genome's genes are matched to them by orthology.
Class: Metabolism > Xenobiotics biodegradation and metabolism

Reactions:
- 1-Hydroxymethylnaphthalene => 1-Naphthaldehyde. 1-Hydroxymethylnaphthalene + NAD+ <=> 1-Naphthaldehyde + NADH + H+ (R06917, EC 1.1.1.1). Catalysed by alcohol dehydrogenase: HYU01_12840, HYU01_17450, HYU01_11080; S-(hydroxymethyl)glutathione dehydrogenase / alcohol dehydrogenase: HYU01_15435; acetaldehyde dehydrogenase / alcohol dehydrogenase: HYU01_22430; alcohol dehydrogenase, propanol-preferring: adhP (HYU01_11305).
- (2-Naphthyl)methanol => 2-Naphthaldehyde. (2-Naphthyl)methanol + NAD+ <=> 2-Naphthaldehyde + NADH + H+ (R06927, EC 1.1.1.1). Catalysed by alcohol dehydrogenase: HYU01_12840, HYU01_17450, HYU01_11080; S-(hydroxymethyl)glutathione dehydrogenase / alcohol dehydrogenase: HYU01_15435; acetaldehyde dehydrogenase / alcohol dehydrogenase: HYU01_22430; alcohol dehydrogenase, propanol-preferring: adhP.
